Bacterial chemotaxis - Citrobacter sp. Y3
KEGG pathway ciy02030
Organism: Citrobacter sp. Y3 (Prokaryotes > Bacteria > Enterobacteria > Citrobacter)
Genes are placed on KEGG's reference pathway by orthology. The organism may not use every step.
Only part of this genome's gene assignments is listed here.
Class: Cellular Processes > Cell motility

Interactions and regulation (reference wiring, genes placed by orthology)
cheA activates cheY, HAP28_15315 [cheB] and HAP28_17205 [cheV] by phosphorylation.
HAP28_15315 [cheB] activates and inhibits tsr group (tsr, tar, tap, HAP28_04025 [mcp], HAP28_11960 [mcp], HAP28_13385 [mcp], HAP28_11880 [tsr], HAP28_22155 [tsr], HAP28_03400 [tar], HAP28_12445 [trg]) and HAP28_03395 [aer]/HAP28_12190 [aer] by demethylation.
HAP28_03395 [aer]/HAP28_12190 [aer] activates the complex of cheW + cheA.
tsr group activates the complex of cheW + cheA.
cheY acts indirectly on the complex of fliN + fliM + fliG.
The complex of fliN + fliM + fliG acts indirectly on the complex of motA + lafU/motB.
cheR activates and inhibits tsr group and HAP28_03395 [aer]/HAP28_12190 [aer] by methylation.
cheZ inhibits cheY by dephosphorylation.
fliN inhibits cheY by dephosphorylation.
Maltose activates malE.
malE activates tar/HAP28_03400 [tar].
tar/HAP28_03400 [tar] activates the complex of cheW + cheA.
D-Ribose activates rbsB.
rbsB activates HAP28_12445 [trg].
HAP28_12445 [trg] activates the complex of cheW + cheA.
D-Galactose activates mglB.
mglB activates HAP28_12445 [trg].
Serine activates tsr/HAP28_11880 [tsr]/HAP28_22155 [tsr].
tsr/HAP28_11880 [tsr]/HAP28_22155 [tsr] activates the complex of cheW + cheA.
L-Aspartate activates tar/HAP28_03400 [tar].
tap activates the complex of cheW + cheA.

Genes
cheR (HAP28_15320): (GenBank) protein-glutamate O-methyltransferase CheR [K00575; EC 2.1.1.80]
fliG (HAP28_15615): (GenBank) flagellar motor switch protein FliG [K02410]
fliM (HAP28_15645): (GenBank) flagellar motor switch protein FliM [K02416]
fliN (HAP28_15650): (GenBank) flagellar motor switch protein FliN [K02417]
motA (HAP28_15355): (GenBank) flagellar motor stator protein MotA [K02556]
lafU (HAP28_06095): (GenBank) putative lateral flagellar export/assembly protein LafU [K02557]
motB (HAP28_15350): (GenBank) flagellar motor protein MotB [K02557]
HAP28_04025: HAMP domain-containing protein [K03406]
HAP28_11960: HAMP domain-containing protein [K03406]
HAP28_13385: HAMP domain-containing protein [K03406]
cheA (HAP28_15345): (GenBank) chemotaxis protein CheA [K03407; EC 2.7.13.3]
cheW (HAP28_15340): (GenBank) chemotaxis protein CheW [K03408]
HAP28_15315: chemotaxis response regulator protein-glutamate methylesterase [K03412; EC 3.1.1.61, 3.5.1.44]
cheY (HAP28_15310): (GenBank) chemotaxis protein CheY [K03413]
cheZ (HAP28_15305): (GenBank) protein phosphatase CheZ [K03414]
HAP28_17205: chemotaxis protein CheV [K03415]
HAP28_03395: PAS domain-containing protein [K03776]
HAP28_12190: methyl-accepting chemotaxis protein [K03776]
HAP28_11880: HAMP domain-containing protein [K05874]
tsr (HAP28_21495): (GenBank) methyl-accepting chemotaxis protein [K05874]
HAP28_22155: HAMP domain-containing protein [K05874]
HAP28_03400: HAMP domain-containing protein [K05875]
tar (HAP28_15330): (GenBank) methyl-accepting chemotaxis protein II [K05875]
HAP28_12445: HAMP domain-containing protein [K05876]
tap (HAP28_15325): (GenBank) methyl-accepting chemotaxis protein IV [K05877]
malE (HAP28_23215): maltose/maltodextrin transport system substrate-binding protein [K10108]
rbsB (HAP28_25105): ribose ABC transporter substrate-binding protein RbsB [K10439]
mglB (HAP28_16615): methyl-galactoside transport system substrate-binding protein [K10540]
